Path2Models BMID000000140949: Taurine and hypotaurine metabolism
Organism: Anaerolinea thermophila (strain DSM 14523 / JCM 11388 / NBRC 100420 / UNI-1)
5 reactions and 4 genes.
The model assigns no subsystems; reactions are grouped by the KEGG pathway of their KEGG reaction, so a group may be only a fragment of its pathway. Arrows are two-way because the pipeline did not curate directions.

reaction | equation | compartment | EC | gene rule | PMID
(5-L-glutamyl)-peptide:taurine 5-glutamyltransferase | taurine + (5-L-Glutamyl)-peptide <=> a peptide + 5-Glutamyl-taurine | intracellular | 2.3.2.2 | ANT_05220 | -
ATP:acetate phosphotransferase | acetyl phosphate(2-) + ADP <=> acetate + ATP | intracellular | 2.7.2.1, 2.7.2.15 | - | -
acetyl-CoA:phosphate acetyltransferase | CoA + acetyl phosphate(2-) <=> acetyl-CoA(4-) + phosphate | intracellular | 2.3.1.8 | - | -
L-glutamate:NAD+ oxidoreductase (deaminating) | H2O + NAD(+) + L-glutamate <=> H(+) + NADH(2-) + NH4(+) + 2-oxoglutarate | intracellular | 1.4.1.2, 1.4.1.3, 1.4.1.4 | ANT_06270 or ANT_16260 | -
taurine:2-oxoglutarate aminotransferase | 2-oxoglutarate + taurine <=> sulfoacetaldehyde + L-glutamate | intracellular | 2.6.1.55 | ANT_17260 | -